KBase model GCF_000196255.1: Ubiquinone and other terpenoid-quinone biosynthesis
Organism: Photobacterium profundum SS9
18 reactions and 22 genes.
The model file names no subsystems; reactions are grouped by the subsystem or pathway that their identifiers have in BiGG, VMH, KEGG or MetaCyc, so a group may be only a fragment of its pathway.

1. rxn03397_c0, EC 2.1.1.201
   S-Adenosyl-L-methionine + 2-Octaprenyl-6-methoxy-1,4-benzoquinone -> S-Adenosyl-homocysteine + H+ + 2-Octaprenyl-3-methyl-6-methoxy-1,4-benzoquinone  (cytosol)
   Genes: PBPR_RS24145

2. 3-demethylubiquinone-9 3-o-methyltransferase, EC 2.1.1.64
   S-Adenosyl-L-methionine + 2-Octaprenyl-3-methyl-5-hydroxy-6-methoxy-1,4-benzoquinone <-> S-Adenosyl-homocysteine + H+ + Ubiquinone-8  (cytosol)
   Genes: PBPR_RS12500

3. S-adenosyl-L-methionine:3-(all-trans-octaprenyl)benzene-1,2-diol 2-O-methyltransferase, EC 2.1.1.222
   S-Adenosyl-L-methionine + 2-Octaprenyl-6-hydroxyphenol <-> S-Adenosyl-homocysteine + H+ + 2-Octaprenyl-6-methoxyphenol  (cytosol)
   Genes: PBPR_RS12500

4. 2-Octaprenyl-3-methyl-6-methoxy-1,4-benzoquinone ,NADPH2:oxygen oxidoreductase, EC 1.14.13.-
   NADPH + O2 + H+ + 2-Octaprenyl-3-methyl-6-methoxy-1,4-benzoquinone -> H2O + NADP + 2-Octaprenyl-3-methyl-5-hydroxy-6-methoxy-1,4-benzoquinone  (cytosol)
   Genes: PBPR_RS14630

5. L-Tyrosine:2-oxoglutarate aminotransferase, EC 2.6.1.1, 2.6.1.5, 2.6.1.57
   2-Oxoglutarate + L-Tyrosine <-> L-Glutamate + p-hydroxyphenylpyruvate  (cytosol)
   Genes: (PBPR_RS21890 and PBPR_RS11890 and PBPR_RS11720 and PBPR_RS18500 and PBPR_RS01530) or (PBPR_RS24100 and PBPR_RS05530)

6. 4-Hydroxyphenylpyruvate:oxygen oxidoreductase (hydroxylating,decarboxylating), EC 1.13.11.27
   O2 + p-hydroxyphenylpyruvate <-> CO2 + Homogentisate  (cytosol)
   Genes: PBPR_RS24365

7. chorismate pyruvate-lyase (4-hydroxybenzoate-forming), EC 4.1.3.40
   Chorismate -> Pyruvate + 4-Hydroxybenzoate  (cytosol)
   Genes: PBPR_RS00830

8. solanesyl-diphosphate:4-hydroxybenzoate nonaprenyltransferase, EC 2.5.1.39
   4-Hydroxybenzoate + Solanesyl diphosphate <-> PPi + H+ + Nonaprenyl-4-hydroxybenzoate  (cytosol)
   Genes: PBPR_RS00835

9. all-trans-octaprenyl-diphosphate:4-hydroxybenzoate 3-octaprenyltransferase, EC 2.5.1.-, 2.5.1.39
   4-Hydroxybenzoate + Farnesylfarnesylgeraniol -> PPi + H+ + 3-Octaprenyl-4-hydroxybenzoate  (cytosol)
   Genes: PBPR_RS00835

10. 3-octaprenyl-4-hydroxybenzoate carboxy-lyase, EC 4.1.1.-
   H+ + 3-Octaprenyl-4-hydroxybenzoate -> CO2 + 2-Octaprenylphenol  (cytosol)
   Genes: PBPR_RS17940 or PBPR_RS01980

11. rxn03394, EC 1.14.13.-
   NADPH + O2 + H+ + 2-Octaprenylphenol -> H2O + NADP + 2-Octaprenyl-6-hydroxyphenol  (cytosol)
   Genes: PBPR_RS00605

12. rxn04674, EC 2.1.1.163
   S-Adenosyl-L-methionine + Demethylphylloquinone -> S-Adenosyl-homocysteine + H+ + Vitamin K1  (cytosol)
   Genes: PBPR_RS24145

13. Chorismate hydroxymutase, EC 5.4.4.2, 5.4.99.6
   Chorismate <-> Isochorismate  (cytosol)
   Genes: PBPR_RS13355 or PBPR_RS27610 or PBPR_RS13355

14. 2-succinyl-5-enolpyruvyl-6-hydroxy-3-cyclohexene-1-carboxylate synthase, EC 2.2.1.9
   2-Oxoglutarate + H+ + Isochorismate -> CO2 + 2-Succinyl-5-enolpyruvyl-6-hydroxy-3-cyclohexene-1-carboxylate  (cytosol)
   Genes: PBPR_RS13350

15. 2-succinyl-6-hydroxy-2,4-cyclohexadiene-1-carboxylate synthase, EC 4.2.99.20
   2-Succinyl-5-enolpyruvyl-6-hydroxy-3-cyclohexene-1-carboxylate -> Pyruvate + SHCHC  (cytosol)
   Genes: PBPR_RS13345

16. (1R,6R)-6-hydroxy-2-succinylcyclohexa-2,4-diene-1-carboxylate hydrolyase (2-succinylbenzoate-forming), EC 4.2.1.113
   SHCHC -> H2O + Succinylbenzoate  (cytosol)
   Genes: PBPR_RS13340

17. O-Succinylbenzoate:CoA ligase (AMP-forming), EC 6.2.1.26
   ATP + CoA + Succinylbenzoate -> PPi + AMP + H+ + Succinylbenzoyl-CoA  (cytosol)
   Genes: PBPR_RS13335

18. O-Succinylbenzoyl-CoA 1,4-dihydroxy-2-naphthoate-lyase, EC 4.1.3.36
   Succinylbenzoyl-CoA -> CoA + 1-4-Dihydroxy-2-naphthoate  (cytosol)

Genes: PBPR_RS12500, PBPR_RS00835, PBPR_RS24145, PBPR_RS13345, PBPR_RS21890, PBPR_RS11890, PBPR_RS11720, PBPR_RS18500, PBPR_RS01530, PBPR_RS24100, PBPR_RS05530, PBPR_RS00830, PBPR_RS14630, PBPR_RS24365, PBPR_RS17940, PBPR_RS01980, PBPR_RS13350, PBPR_RS00605, PBPR_RS13335, PBPR_RS13355, PBPR_RS27610, PBPR_RS13340